Pyrimidine metabolism in Abyssicoccus albus
Subsystem of 1817405.5 (emmamglass/ProbioticsAndWomensHealth), a genome-scale metabolic model of Abyssicoccus albus. It holds 66 reactions and 50 genes.
The model file names no subsystems; reactions are grouped by the subsystem or pathway that their identifiers have in BiGG, VMH, KEGG or MetaCyc, so a group may be only a fragment of its pathway.
The model names genes by KEGG entries, such as sje:AAV35_002525. These are probably homologs, not this organism's own genes.

reaction | equation | compartment | EC | gene rule | PMID
CARBPSYN-RXN | L-Glutamine + H2CO3 + H2O + 2 ATP => Carbamoylphosphate + 2 ADP + Phosphate + L-Glutamate + 2 H+ | cytosol | 6.3.5.5 | sje:AAV35_002525 or sbac:BVH56_05235 or sbac:BVH56_05230 or haxi:HAALTHF_04080n | -
ASPCARBTRANS-RXN | L-Aspartate + Carbamoylphosphate => Phosphate + H+ + N-Carbamoyl-L-aspartate | cytosol | 2.1.3.2 | sbac:BVH56_05245 | -
Dihydroorotase | N-Carbamoyl-L-aspartate + H+ <=> S-Dihydroorotate + H2O | cytosol | 3.5.2.3 | sbac:BVH56_05240 | -
(S)-Dihydroorotate:Nad+ Oxidoreductase | NAD + S-Dihydroorotate <=> NADH + H+ + Orotate | cytosol | 1.3.1.14, 1.3.3.2 | sbac:BVH56_05220 | -
OPRT | Orotidylic acid + PPi + H+ <=> Orotate + PRPP | cytosol | 2.4.2.10 | sbac:BVH56_05210 | -
UMP diphosphorylase | Uracil + PRPP => PPi + H+ + UMP | cytosol | 2.4.2.9 | sbac:BVH56_01390 or sbac:BVH56_05255 | -
Rxnqt-4150 | H2O + UMP => Uridine + Phosphate | cytosol | 3.1.3.5 | macr:BHM04_06755 or bana:BARAN1_0251 or asan:AWM72_03730 or muc:MuYL_1151 or vig:BKP57_13970 or sbac:BVH56_07405 | -
Uridine:Phosphate Alpha-D-Ribosyltransferase | Phosphate + Uridine <=> Uracil + Ribose 1-phosphate | cytosol | 2.4.2.2, 2.4.2.3 | sbac:BVH56_00735 | -
deoxyuridine:orthophosphate 2-deoxy-D-ribosyltransferase | Phosphate + Deoxyuridine <=> Uracil + deoxyribose-1-phosphate | cytosol | 2.4.2.1, 2.4.2.23, 2.4.2.3 | sbac:BVH56_00735 or sbac:BVH56_04355 | -
Thymidine:Phosphate Deoxy-Alpha-D-Ribosyltransferase | Phosphate + Thymidine <=> deoxyribose-1-phosphate + Thymine | cytosol | 2.4.2.2, 2.4.2.4 | sbac:BVH56_00735 | -
5-Methylcytosine aminohydrolase | 5-Methylcytosine + H2O + H+ <=> Thymine + NH3 | cytosol | 3.5.4.1 | sfa:Sfla_2548 | -
Cytidine:orthophosphate alpha-D-ribosyltransferase | Cytosine + Ribose 1-phosphate => Phosphate + Cytidine | cytosol | 2.4.2.2 | sbac:BVH56_00735 | -
dCTP:cytidine 5'-phosphotransferase | dCTP + Cytidine <=> CMP + H+ + dCDP | cytosol | 2.7.1.48 | sbac:BVH56_03370 | -
2'-Deoxycytidine diphosphate:oxidized-thioredoxin 2'-oxidoreductase | CDP + trdrd <=> dCDP + H2O + trdox | cytosol | 1.17.4.1 | jpo:G7058_09485 or sbac:BVH56_07275 or sbac:BVH56_07270 | -
Cytidylate Kinase | ATP + H+ + dCMP <=> ADP + dCDP | cytosol | 2.7.4.14, 2.7.4.25 | sbac:BVH56_04020 | -
dCDP nucleotidohydrolase | H2O + dCDP => Phosphate + 2 H+ + dCMP | cytosol | 3.6.1.12, 3.6.1.6 | ppun:PP4_47220 | -
5'-Nucleotidase (Dcmp) | dCMP + H2O => Deoxycytidine + Phosphate | cytosol | 3.1.3.-, 3.1.3.5 | macr:BHM04_06755 or bana:BARAN1_0251 or fsa:C5Q98_00870 or asan:AWM72_03730 or muc:MuYL_1151 or vig:BKP57_13970 or sbac:BVH56_07405 | -
ATP:deoxycitidine 5'-phosphotransferase | ATP + Deoxycytidine <=> ADP + H+ + dCMP | cytosol | 2.7.1.145, 2.7.1.74 | sbac:BVH56_07840 | -
Dcmp Aminohydrolase | H2O + H+ + dCMP <=> NH3 + dUMP | cytosol | 3.5.4.12 | sbac:BVH56_03435 | -
ATP:dUMP phosphotransferase | ATP + dUMP + H+ <=> ADP + dUDP | cytosol | 2.7.4.4, 2.7.4.9 | sbac:BVH56_08580 | -
2'-Deoxyuridine 5'-diphosphate:oxidized-thioredoxin | UDP + trdrd <=> H2O + dUDP + trdox | cytosol | 1.17.4.1 | jpo:G7058_09485 or sbac:BVH56_07275 or sbac:BVH56_07270 | -
Dudp Phosphotransferase | ATP + dUDP <=> dUTP + ADP | cytosol | 2.7.4.6 | sbac:BVH56_04075 | -
Dutp Pyrophosphatase | H2O + dUTP => PPi + 2 H+ + dUMP | cytosol | 3.6.1.19, 3.6.1.23 | ttj:TTHA1946 or sbac:BVH56_05695 or ntr:B0W44_04475 | -
5'-Nucleotidase (Dump) | H2O + dUMP => Deoxyuridine + Phosphate | cytosol | 3.1.3.5 | macr:BHM04_06755 or bana:BARAN1_0251 or fsa:C5Q98_00870 or asan:AWM72_03730 or muc:MuYL_1151 or vig:BKP57_13970 or sbac:BVH56_07405 | -
ATP:deoxyuridine 5'-phosphotransferase | ATP + Deoxyuridine <=> ADP + H+ + dUMP | cytosol | 2.7.1.21 | sbac:BVH56_01350 | -
5,10-Methylenetetrahydrofolate:dUMP C-methyltransferase | 5-10-Methylenetetrahydrofolate + dUMP => dTMP + Dihydrofolate | cytosol | 2.1.1.45 | sbac:BVH56_04320 | -
Thymidylate Kinase | dTMP + ATP + H+ <=> dTDP + ADP | cytosol | 2.7.4.12, 2.7.4.13, 2.7.4.9 | sbac:BVH56_08580 | -
Dtdp Phosphotransferase | ATP + dTDP <=> TTP + ADP | cytosol | 2.7.4.6 | sbac:BVH56_04075 | -
dTTP:cytidine 5'-phosphotransferase | TTP + Cytidine <=> CMP + H+ + dTDP | cytosol | 2.7.1.48 | sbac:BVH56_03370 | -
dTTP:uridine 5'-phosphotransferase | Uridine + TTP <=> H+ + UMP + dTDP | cytosol | 2.7.1.48 | sbac:BVH56_03370 | -
Ump Kinase | ATP + H+ + UMP <=> ADP + UDP | cytosol | 2.7.4.14, 2.7.4.22, 2.7.4.4 | sbac:BVH56_04020 or sbac:BVH56_04950 | -
ITP:uridine 5'-phosphotransferase | ITP + Uridine <=> H+ + IDP + UMP | cytosol | 2.7.1.48 | sbac:BVH56_03370 | -
ITP:cytidine 5'-phosphotransferase | ITP + Cytidine <=> CMP + H+ + IDP | cytosol | 2.7.1.48 | sbac:BVH56_03370 | -
dUTP:uridine 5'-phosphotransferase | Uridine + dUTP <=> H+ + UMP + dUDP | cytosol | 2.7.1.48 | sbac:BVH56_03370 | -
dGTP:uridine 5'-phosphotransferase | dGTP + Uridine <=> H+ + UMP + dGDP | cytosol | 2.7.1.48 | sbac:BVH56_03370 | -
GTP:uridine 5'-phosphotransferase | GTP + Uridine <=> GDP + H+ + UMP | cytosol | 2.7.1.48 | sbac:BVH56_03370 | -
UTP:uridine 5'-phosphotransferase | UTP + Uridine <=> UDP + H+ + UMP | cytosol | 2.7.1.48 | sbac:BVH56_03370 | -
dCTP:uridine 5'-phosphotransferase | Uridine + dCTP <=> H+ + UMP + dCDP | cytosol | 2.7.1.48 | sbac:BVH56_03370 | -
ATP:uridine 5'-phosphotransferase | ATP + Uridine <=> ADP + H+ + UMP | cytosol | 2.7.1.48 | sbac:BVH56_03370 | -
dATP:uridine 5'-phosphotransferase | dATP + Uridine <=> H+ + UMP + dADP | cytosol | 2.7.1.48 | sbac:BVH56_03370 | -
dATP:cytidine 5'-phosphotransferase | dATP + Cytidine <=> CMP + H+ + dADP | cytosol | 2.7.1.48 | sbac:BVH56_03370 | -
Dcdp Phosphotransferase | ATP + dCDP <=> ADP + dCTP | cytosol | 2.7.4.6 | sbac:BVH56_04075 | -
dCTP nucleotidohydrolase | dCTP + H2O => PPi + 2 H+ + dCMP | cytosol | 3.6.1.12, 3.6.1.65, 3.6.1.9 | ppun:PP4_47220 | -
dGTP:cytidine 5'-phosphotransferase | dGTP + Cytidine <=> CMP + H+ + dGDP | cytosol | 2.7.1.48 | sbac:BVH56_03370 | -
dUTP:cytidine 5'-phosphotransferase | dUTP + Cytidine <=> CMP + H+ + dUDP | cytosol | 2.7.1.48 | sbac:BVH56_03370 | -
5'-nucleotidase (dTMP) | H2O + dTMP => Thymidine + Phosphate | cytosol | 3.1.3.35, 3.1.3.5 | macr:BHM04_06755 or bana:BARAN1_0251 or fsa:C5Q98_00870 or asan:AWM72_03730 or muc:MuYL_1151 or vig:BKP57_13970 or sbac:BVH56_07405 | -
ATP:thymidine 5'-phosphotransferase | Thymidine + ATP <=> dTMP + ADP + H+ | cytosol | 2.7.1.21 | sbac:BVH56_01350 | -
Deoxycytidine aminohydrolase | H2O + H+ + Deoxycytidine <=> NH3 + Deoxyuridine | cytosol | 3.5.4.14, 3.5.4.5 | sbac:BVH56_03540 | -
Thioredoxin Reductase (Nadph) | trdox + NADPH + H+ <=> trdrd + NADP | cytosol | 1.6.4.5, 1.8.1.9 | elm:ELI_0642 or tfa:BW733_11380 or tsm:ASU32_13775 or arp:NIES39_L06080 or sbac:BVH56_07055 or baci:B1NLA3E_18345 or sbac:BVH56_04010 or len:LEP3755_57220 | -
UTP:cytidine 5'-phosphotransferase | UTP + Cytidine <=> UDP + CMP + H+ | cytosol | 2.7.1.48 | sbac:BVH56_03370 | -
ATP:cytidine 5'-phosphotransferase | ATP + Cytidine <=> ADP + CMP + H+ | cytosol | 2.7.1.-, 2.7.1.213, 2.7.1.48 | sbac:BVH56_03370 | -
GTP:cytidine 5'-phosphotransferase | GTP + Cytidine <=> GDP + CMP + H+ | cytosol | 2.7.1.-, 2.7.1.48 | sbac:BVH56_03370 | -
Cytidine Deaminase | H2O + H+ + Cytidine <=> NH3 + Uridine | cytosol | 3.5.4.5 | sbac:BVH56_03540 | -
Cytosine aminohydrolase | Cytosine + H2O + H+ => Uracil + NH3 | cytosol | 3.5.4.1 | sfa:Sfla_2548 | -
Cytidine-5'-Monophosphate Phosphohydrolase | CMP + H2O => Cytidine + Phosphate | cytosol | 3.1.3.5, 3.1.3.91 | macr:BHM04_06755 or bana:BARAN1_0251 or asan:AWM72_03730 or muc:MuYL_1151 or vig:BKP57_13970 or sbac:BVH56_07405 | -
2',3'-Cyclic UMP 3'-nucleotidohydrolase | 2',3'-Cyclic UMP + H2O <=> 3'-UMP + H+ | cytosol | 3.1.4.16 | asan:AWM72_03730 or scoh:BZ166_00725 or vig:BKP57_13970 or sbac:BVH56_07405 or sbac:BVH56_02070 | -
3'-nucleotidase (3'-UMP) | H2O + 3'-UMP => Phosphate + Uridine | cytosol | 3.1.3.6 | asan:AWM72_03730 or scoh:BZ166_00725 or vig:BKP57_13970 or sbac:BVH56_07405 or sbac:BVH56_02070 | -
2',3'-Cyclic CMP 3'-nucleotidohydrolase | 2',3'-Cyclic CMP + H2O <=> 3'-CMP + H+ | cytosol | 3.1.4.16 | asan:AWM72_03730 or scoh:BZ166_00725 or vig:BKP57_13970 or sbac:BVH56_07405 or sbac:BVH56_02070 | -
3'-nucleotidase (3'-cMP) | H2O + 3'-CMP => Phosphate + Cytidine | cytosol | 3.1.3.6 | asan:AWM72_03730 or scoh:BZ166_00725 or vig:BKP57_13970 or sbac:BVH56_07405 or sbac:BVH56_02070 | -
Cytidylate Kinase | ATP + CMP + H+ <=> ADP + CDP | cytosol | 2.7.4.14, 2.7.4.25 | sbac:BVH56_04020 | -
ATP:CDP phosphotransferase | ATP + CDP <=> ADP + CTP | cytosol | 2.7.4.6 | sbac:BVH56_04075 | -
ATP:UDP phosphotransferase | ATP + UDP <=> ADP + UTP | cytosol | 2.7.4.6 | sbac:BVH56_04075 | -
CTP synthase | H2O + ATP + L-Glutamine + UTP => ADP + Phosphate + L-Glutamate + CTP + 2 H+ | cytosol | 6.3.4.2 | hhm:BN341_18130 or sbac:BVH56_01290 | -
Utp:Ammonia Ligase (Adp-Forming) | ATP + NH3 + UTP => ADP + Phosphate + CTP + 2 H+ | cytosol | 6.3.4.2 | hhm:BN341_18130 or sbac:BVH56_01290 | -
Atp:2'-Deoxy-5-Hydroxymethylcytidine-5'-Diphosphate Phosphotransferase | 2'-Deoxy-5-hydroxymethylcytidine-5'-diphosphate + ATP <=> 2'-Deoxy-5-hydroxymethylcytidine-5'-triphosphate + ADP | cytosol | 2.7.4.6 | sbac:BVH56_04075 | -
ODCase | H+ + Orotidylic acid => CO2 + UMP | cytosol | 4.1.1.23 | sbac:BVH56_05215 | -

Genes: sbac:BVH56_08580, sje:AAV35_002525, sbac:BVH56_05235, sbac:BVH56_05230, haxi:HAALTHF_04080n, sfa:Sfla_2548, macr:BHM04_06755, bana:BARAN1_0251, fsa:C5Q98_00870, asan:AWM72_03730, muc:MuYL_1151, vig:BKP57_13970, sbac:BVH56_07405, elm:ELI_0642, tfa:BW733_11380, tsm:ASU32_13775, arp:NIES39_L06080, sbac:BVH56_07055, baci:B1NLA3E_18345, sbac:BVH56_04010, len:LEP3755_57220, scoh:BZ166_00725, sbac:BVH56_02070, sbac:BVH56_01390, sbac:BVH56_05255, sbac:BVH56_03435, sbac:BVH56_05240, jpo:G7058_09485, sbac:BVH56_07275, sbac:BVH56_07270, sbac:BVH56_04020, sbac:BVH56_04950, hhm:BN341_18130, sbac:BVH56_01290, sbac:BVH56_05210, ppun:PP4_47220, sbac:BVH56_05245, sbac:BVH56_00735, sbac:BVH56_04355, sbac:BVH56_04075, sbac:BVH56_04320, ttj:TTHA1946, sbac:BVH56_05695, ntr:B0W44_04475, sbac:BVH56_01350, sbac:BVH56_07840, sbac:BVH56_05220, sbac:BVH56_05215, sbac:BVH56_03370, sbac:BVH56_03540